Path2Models BMID000000141175: Lipoic acid metabolism
Organism: Listeria seeligeri serovar 1/2b (strain ATCC 35967 / DSM 20751 / CIP 100100 / SLCC 3954)
2 reactions and 4 genes.
The model assigns no subsystems; reactions are grouped by the KEGG pathway of their KEGG reaction, so a group may be only a fragment of its pathway. Arrows are two-way because the pipeline did not curate directions.

1. R07771 (MNXR60509_i), EC 2.7.7.63
   AMP + a [lipoyl-carrier protein] N6-lipoyl-L-lysine <-> lipoyl-AMP(1-) + apoprotein  (intracellular)
   Genes: LSE_RS03320 [lse_0660] or lplA1 [lse_0829]
   KEGG R07771

2. ATP:lipoate adenylyltransferase (MNXR8719_i), EC 2.7.7.63
   H(+) + lipoate + ATP <-> diphosphate(3-) + lipoyl-AMP(1-)  (intracellular)
   Genes: LSE_RS03320 [lse_0660] or lplA1 [lse_0829] or MetaCyc_GI10_677_MONOMER or MetaCyc_GI10_850_MONOMER
   KEGG R07770

Genes: LSE_RS03320, lplA1, MetaCyc_GI10_677_MONOMER, MetaCyc_GI10_850_MONOMER